One subsystem of Lactobacillus ruminis DPC 6832 (Tjmoutinho/Lactobacillus), a genome-scale metabolic model of Ligilactobacillus ruminis DPC 6832: 3 reactions and 3 genes.
The model file names no subsystems; reactions are grouped by the subsystem or pathway that their identifiers have in BiGG, VMH, KEGG or MetaCyc, so a group may be only a fragment of its pathway.

1. glutamate racemase, EC 5.1.1.3
   L-Glutamate <=> D-Glutamate  (cytosol)
   Genes: 1402208_._3_._peg_._1949 or 1402208_._3_._peg_._1198

2. UDP-N-acetylmuramoyl-L-alanine:D-glutamate ligase(ADP-forming), EC 6.3.2.9
   ATP + D-Glutamate + UDP-N-acetylmuramoyl-L-alanine => ADP + Phosphate + H+ + UDP-N-acetylmuramoyl-L-alanyl-D-glutamate  (cytosol)
   Genes: 1402208_._3_._peg_._1186

3. UDP-N-acetylmuramate:L-alanine ligase (ADP-forming), EC 6.3.2.8
   ATP + L-Alanine + UDP-MurNAc => ADP + Phosphate + H+ + UDP-N-acetylmuramoyl-L-alanine  (cytosol)

Subsystem: D-Glutamine and D-glutamate metabolism